Exchange and demand reactions in Gardnerella vaginalis
Subsystem of 2702.481 (emmamglass/bacterialvaginosis_interactions), a genome-scale metabolic model of Gardnerella vaginalis. It holds 110 reactions.

Boundary reactions, extracellular, both ways: Catechol; Malonyl-CoA; FADH2; Mn2+; 5-Methyltetrahydrofolate; fe3; K+; Citrate; Acetyl-ACP; Tetradecenoyl-CoA; Ala-Ala; Tetrathionate; L-Malate; L-ala-L-gln; 3-Methyl-2-oxobutanoate; 3MOP; Oxaloacetate; Cl-; Celloheptaose; Mg; Farnesylfarnesylgeraniol; Farnesyldiphosphate; Sphinganine 1-phosphate; tetracosanoate; Selenite; L-ala-L-leu; L-alanine-D-glutamate-meso-2,6-diaminoheptanedioate-D-alanine; UDP-N-acetylglucosamine; Co3+; hexadecanoyl-acp; Quinolinate; fructoselysine; TPP; Dethiobiotin; Selenocysteine; L-met-L-ala; L-ala-L-his; dAMP; Ca2+; Na+; Supraene; L-Prolinylglycine; Sulfite; methymenaquinol 7; H+; H2O; L-Alanine; L-Arginine; L-Asparagine; L-Aspartate; L-Cysteine; L-Glutamine; L-Glutamate; Glycine; L-Histidine; L-Isoleucine; L-Leucine; L-Lysine; L-Methionine; L-Phenylalanine; L-Proline; L-Serine; L-Threonine; L-Tryptophan; L-Tyrosine; L-Valine; D-Glucose; Co2+; Fe2+; 4MOP; Cellotetraose; Putrescine; Succinate; PACT; Niacin; LL-2,6-Diaminopimelate; Citrulline; Prephenate; 4-Hydroxybutanoate; 2-Hydroxybutyrate; 5-10-Methylenetetrahydrofolate; Dephospho-CoA; Sarcosine; Dihydropteroate; N-Acetyl-D-glucosamine1-phosphate; Phenylpropanoate; N-Acetylputrescine; NH3; Phosphopantetheine; Pantoate; FAD; 2-Dehydropantoate; O2; Sulfate; Selenate; 6-hydroxymethyl dihydropterin; N2.

Boundary reactions, cytosol, leaves the system: Biomass.

Boundary reactions, extracellular, leaves the system: 2-Oxoglutarate; Phosphate; Fumarate; (E)-Cinnamate; 1,3-Bisphospho-D-glycerate; UDPglucuronate; Uracil; Cysteamine; Formate; UMP; UTP; Dihydroneopterin.